Cardiolipin Biosynthesis CL(i-16:0/a-17:0/i-22:0/24:0) (PW578817)

Organism: Bos taurus
Category: Metabolic
Propagated by homology from PW375146

Summary:
Cardiolipin (CL) is an important component of the inner mitochondrial membrane where it constitutes about 20% of the total lipid composition. It is essential for the optimal function of numerous enzymes that are involved in mitochondrial energy metabolism (Wikipedia). Cardiolipin biosynthesis occurs mainly in the mitochondria, but there also exists an alternative synthesis route for CDP-diacylglycerol that takes place in the endoplasmic reticulum. This second route may supplement this pathway. All membrane-localized enzymes are coloured dark green in the image. First, dihydroxyacetone phosphate (or glycerone phosphate) from glycolysis is used by the cytosolic enzyme glycerol-3-phosphate dehydrogenase [NAD(+)] to synthesize sn-glycerol 3-phosphate. Second, the mitochondrial outer membrane enzyme glycerol-3-phosphate acyltransferase esterifies an acyl-group to the sn-1 position of sn-glycerol 3-phosphate to form 1-acyl-sn-glycerol 3-phosphate (lysophosphatidic acid or LPA). Third, the enzyme 1-acyl-sn-glycerol-3-phosphate acyltransferase converts LPA into phosphatidic acid (PA or 1,2-diacyl-sn-glycerol 3-phosphate) by esterifying an acyl-group to the sn-2 position of the glycerol backbone. PA is then transferred to the inner mitochondrial membrane to continue cardiolipin synthesis. Fourth, magnesium-dependent phosphatidate cytidylyltransferase catalyzes the conversion of PA into CDP-diacylglycerol. Fifth, CDP-diacylglycerol--glycerol-3-phosphate 3-phosphatidyltransferase synthesizes phosphatidylglycerophosphate (PGP). Sixth, phosphatidylglycerophosphatase and protein-tyrosine phosphatase dephosphorylates PGP to form phosphatidylglycerol (PG). Last, cardiolipin synthase catalyzes the synthesis of cardiolipin by transferring a phosphatidyl group from a second CDP-diacylglycerol to PG. It requires a divalent metal cation cofactor.

Reactions among these elements:
1. Dihydroxyacetone phosphate + NADH => Glycerol 3-phosphate + NAD; enzyme: Glycerol-3-phosphate dehydrogenase [NAD(+)], cytoplasmic (GPD1)

Proteins:
Glycerol-3-phosphate dehydrogenase [NAD(+)], cytoplasmic (GPD1, Q5EA88); Glycerol-3-phosphate dehydrogenase [NAD(+)], cytoplasmic (GPD1, Q2HJE6); Phosphatidate cytidylyltransferase 2 (CDS2, A0JNC1); CDP-diacylglycerol--glycerol-3-phosphate 3-phosphatidyltransferase, mitochondrial (PGS1, Q2KJ28); Glycerol-3-phosphate acyltransferase; 1-Acyl-sn-glycerol-3-phosphate acyltransferase epsilon; Phosphatidylglycerophosphatase and protein-tyrosine phosphatase 1; Cardiolipin synthase

Genes in the diagram:
GPAM, AGPAT4, PTPMT1, CRLS1

Metabolites:
Anteisoheptadecanoyl-CoA; CDP-DG(i-16:0/a-17:0); Coenzyme A; Cytidine monophosphate; Cytidine triphosphate; Dihydroxyacetone phosphate; Glycerol 3-phosphate; Hydrogen Ion; Isohexadecanoyl-CoA; NAD; NADH; PG(16:0/16:0); Phosphate; Pyrophosphate; Water